One subsystem of AGORA 1.03 Haemophilus sputorum CCUG 13788, a genome-scale metabolic model of Haemophilus sputorum CCUG 13788: 30 reactions and 19 genes.

reaction | equation | compartment | EC | gene rule | PMID
3-deoxy-D-manno-octulosonic-acid 8-phosphate synthease, reversible | D-Arabinose 5-phosphate + H2O + Phosphoenolpyruvate ⇌ 3-Deoxy-D-manno-octulosonate 8-phosphate + phosphate | cytosol | - | g.23371.CDS.548 | -
3-deoxy-manno-octulosonate-8-phosphatase | H2O + 3-Deoxy-D-manno-octulosonate 8-phosphate → 3-Deoxy-D-manno-2-octulosonate + phosphate | cytosol | 3.1.3.45 | g.23371.CDS.2003 | -
3-deoxy-manno-octulosonate cytidylyltransferase | CTP + 3-Deoxy-D-manno-2-octulosonate → CMP-3-deoxy-D-manno-octulosonate + Diphosphate | cytosol | 2.7.7.38 | g.23371.CDS.1369 or (g.23371.CDS.1636 or g.23371.CDS.1905) | -
3-deoxy-D-manno-octulosonic acid transferase | CMP-3-deoxy-D-manno-octulosonate + KDO-lipid IV(A) ⇌ CMP + H+ + KDO(2)-lipid IV(A) | cytosol | - | g.23371.CDS.1176 | -
Endotoxin Synthesis (lauroyl transferase) | Dodecanoyl-ACP (n-C12:0ACP) + KDO(2)-lipid IV(A) → acyl carrier protein + KDO(2)-lipid IV(A) with laurate | cytosol | 2.3.1.241 | g.23371.CDS.1956 | -
Endotoxin Synthesis (myristoyl transferase) | KDO(2)-lipid IV(A) with laurate + Myristoyl-ACP (n-C14:0ACP) → acyl carrier protein + KDO(2)-lipid (A) | cytosol | 2.3.1.243 | g.23371.CDS.1381 | -
heptosyltransferase I (LPS core synthesis) | ADP-L-glycero-D-manno-heptose + KDO(2)-lipid (A) → ADP + H+ + heptosyl-kdo2-lipidA | cytosol | 2.4 | g.23371.CDS.294 | -
heptosyltransferase II (LPS core synthesis) | ADP-L-glycero-D-manno-heptose + heptosyl-kdo2-lipidA → ADP + H+ + heptosyl-heptosyl-kdo2-lipidA | cytosol | 2 | g.23371.CDS.1105 or g.23371.CDS.929 or g.23371.CDS.128 | -
LPS heptose kinase I (LPS core synthesis) | ATP + heptosyl-heptosyl-kdo2-lipidA → ADP + H+ + phospho-heptosyl-heptosyl-kdo2-lipidA | cytosol | - | unknown gene | -
heptosyltransferase III (LPS core synthesis) | ADP-L-glycero-D-manno-heptose + phospho-heptosyl-heptosyl-kdo2-lipidA → ADP + H+ + heptosyl-phospho-heptosyl-heptosyl-kdo2-lipidA | cytosol | - | unknown gene | -
LPS heptose kinase II (LPS core synthesis) | ATP + heptosyl-phospho-heptosyl-heptosyl-kdo2-lipidA → ADP + H+ + phospho-heptosyl-phospho-heptosyl-heptosyl-kdo2-lipidA | cytosol | - | unknown gene | -
3-deoxy-D-manno-octulosonic acid transferase III (LPS core biosynthesis) | CMP-3-deoxy-D-manno-octulosonate + phospho-heptosyl-phospho-heptosyl-heptosyl-kdo2-lipidA → CMP + H+ + kdo-phospho-heptosyl-phospho-heptosyl-heptosyl-kdo2-lipidA | cytosol | - | unknown gene | -
rhamnosyltransferase I (LPS core biosynthesis) | dTDP-L-rhamnose + kdo-phospho-heptosyl-phospho-heptosyl-heptosyl-kdo2-lipidA → dTDP + H+ + inner core oligosaccharide lipid A (E coli) | cytosol | - | unknown gene | -
glucosyltransferase I (LPS core synthesis) | inner core oligosaccharide lipid A (E coli) + UDPglucose → glucosyl-inner core oligosaccharide lipid A + H+ + UDP | cytosol | - | unknown gene | -
galactosyltransferase I (LPS core synthesis) | glucosyl-inner core oligosaccharide lipid A + UDPglucose → galactosyl-glucosyl-inner core oligosaccharide lipid A + H+ + UDP | cytosol | - | unknown gene | -
glucosyltransferase II (LPS core synthesis) | galactosyl-glucosyl-inner core oligosaccharide lipid A + UDPglucose → glucosyl-galactosyl-glucosyl-inner core oligosaccharide lipid A + H+ + UDP | cytosol | - | unknown gene | -
glucosyltransferase III (LPS core synthesis) | glucosyl-galactosyl-glucosyl-inner core oligosaccharide lipid A + UDPglucose → glucosyl-glucosyl-galactosyl-glucosyl-inner core oligosaccharide lipid A + H+ + UDP | cytosol | - | unknown gene | -
heptosyltransferase IV (LPS core synthesis) | ADP-L-glycero-D-manno-heptose + glucosyl-glucosyl-galactosyl-glucosyl-inner core oligosaccharide lipid A → ADP + core oligosaccharide lipid A + H+ | cytosol | 2.4.1.56 | unknown gene | -
3-deoxy-D-manno-octulosonic acid transferase | CMP-3-deoxy-D-manno-octulosonate + 2,3,23-Tetrakis(beta-hydroxymyristoyl)-D-glucosaminyl-1,6-beta-D-glucosamine 1,4-bisphosphate → CMP + H+ + KDO-lipid IV(A) | cytosol | 2.4.99.12 | g.23371.CDS.1176 | -
sedoheptulose 7-phosphate isomerase (reversible) | Sedoheptulose 7-phosphate ⇌ D-Glycero-D-manno-heptose 7-phosphate | cytosol | - | unknown gene | -
D-glycero-D-manno-heptose 7-phosphate kinase | ATP + D-Glycero-D-manno-heptose 7-phosphate → ADP + D-Glycero-D-manno-heptose 1,7-bisphosphate + H+ | cytosol | - | unknown gene | -
D-glycero-D-manno-heptose 1,7-bisphosphate phosphatase | D-Glycero-D-manno-heptose 1,7-bisphosphate + H2O → D-Glycero-D-manno-heptose 1-phosphate + phosphate | cytosol | - | g.23371.CDS.648 | -
D-glycero-D-manno-hepose 1-phosphate adenyltransferase | ATP + D-Glycero-D-manno-heptose 1-phosphate + H+ → ADP-D-glycero-D-manno-heptose + Diphosphate | cytosol | 2.7.7.70 | unknown gene | -
ADP-D-glycero-D-manno-heptose epimerase | ADP-D-glycero-D-manno-heptose → ADP-L-glycero-D-manno-heptose | cytosol | 5.1.3.20 | g.23371.CDS.474 | -
dTDP-4-dehydrorhamnose reductase, reversible | dTDP-4-dehydro-6-deoxy-L-mannose(2-) + H+ + NADPH ⇌ dTDP-L-rhamnose + NADP+ | cytosol | - | unknown gene | -
UDP-3-O-acetylglucosamine deacetylase | H2O + UDP-3-O-(3-hydroxytetradecanoyl)-N-acetylglucosamine → acetate + UDP-3-O-(3-hydroxytetradecanoyl)-D-glucosamine | cytosol | 3.5.1.108 | g.23371.CDS.1036 | -
UDP-3-O-(3-hydroxymyristoyl)glucosamine acyltransferase | (R)-3-Hydroxytetradecanoyl-[acyl-carrier protein] + UDP-3-O-(3-hydroxytetradecanoyl)-D-glucosamine → acyl carrier protein + H+ + UDP-2,3-bis(3-hydroxytetradecanoyl)glucosamine | cytosol | 2.3.1.191 | g.23371.CDS.1583 | -
Lipid A disaccaride synthase | 2,3-Bis(3-hydroxytetradecanoyl)-beta-D-glucosaminyl 1-phosphate + UDP-2,3-bis(3-hydroxytetradecanoyl)glucosamine → H+ + Lipid A Disaccharide + UDP | cytosol | 2.4.1.182 | g.23371.CDS.1342 | -
Tetraacyldisaccharide 4kinase | ATP + Lipid A Disaccharide → ADP + H+ + 2,3,23-Tetrakis(beta-hydroxymyristoyl)-D-glucosaminyl-1,6-beta-D-glucosamine 1,4-bisphosphate | cytosol | 2.7.1.130 | g.23371.CDS.499 | -
UDP-sugar hydrolase | H2O + UDP-2,3-bis(3-hydroxytetradecanoyl)glucosamine → 2 H+ + 2,3-Bis(3-hydroxytetradecanoyl)-beta-D-glucosaminyl 1-phosphate + UMP | cytosol | 3.6.1.54 | g.23371.CDS.485 | -

Genes: g.23371.CDS.474, g.23371.CDS.1176, g.23371.CDS.1956, g.23371.CDS.1381, g.23371.CDS.648, g.23371.CDS.294, g.23371.CDS.1105, g.23371.CDS.929, g.23371.CDS.128, g.23371.CDS.1369, g.23371.CDS.1636, g.23371.CDS.1905, g.23371.CDS.2003, g.23371.CDS.548, g.23371.CDS.1342, g.23371.CDS.499, g.23371.CDS.1583, g.23371.CDS.1036, g.23371.CDS.485

Subsystem: Lipopolysaccharide biosynthesis